SRR9220153.asm1 (Gibbons-Lab/2021_microbiome_course_data): Tyrosine, Tryptophan, and Phenylalanine Metabolism
Organism: an organism or community that the file does not name
24 reactions and 37 genes.
The model file names no subsystems; reactions are grouped by the subsystem or pathway that their identifiers have in BiGG, VMH, KEGG or MetaCyc, so a group may be only a fragment of its pathway.

reaction | equation | compartment | EC | gene rule | PMID
3-deoxy-D-arabino-heptulosonate 7-phosphate synthetase | D-Erythrose 4-phosphate + H2O + Phosphoenolpyruvate -> 2-Dehydro-3-deoxy-D-arabino-heptonate 7-phosphate + Phosphate | cytosol | 2.5.1.54 | k141_294_128 or k141_55_14 or k141_60_71 | -
3-dehydroquinate synthase | 2-Dehydro-3-deoxy-D-arabino-heptonate 7-phosphate -> 3-Dehydroquinate + Phosphate | cytosol | 4.2.3.4 | k141_214_46 or k141_51_1 | -
3-dehydroquinate dehydratase, irreversible | 3-Dehydroquinate -> 3-Dehydroshikimate + H2O | cytosol | 4.2.1.10 | k141_17_5 or k141_253_3 or k141_30_4 or k141_51_1 | -
Shikimate dehydrogenase | 3-Dehydroshikimate + H+ + NADPH <-> NADP+ + Shikimate | cytosol | 1.1.1.25, 1.1.1.282 | k141_166_45 or k141_253_4 or k141_43_7 or k141_51_1 | -
Shikimate kinase | ATP + Shikimate -> ADP + H+ + Shikimate 5-phosphate | cytosol | 2.7.1.71 | k141_214_46 or k141_214_47 or k141_241_40 or k141_51_1 | -
3-phosphoshikimate 1-carboxyvinyltransferase | Phosphoenolpyruvate + Shikimate 5-phosphate <-> 5-O-(1-Carboxyvinyl)-3-phosphoshikimate + Phosphate | cytosol | 2.5.1.19 | k141_51_1 | -
Chorismate synthase | 5-O-(1-Carboxyvinyl)-3-phosphoshikimate -> Chorismate + Phosphate | cytosol | 4.2.3.5 | k141_111_144 | -
Anthranilate synthase | Chorismate + L-Glutamine -> Anthranilate + L-Glutamate + H+ + Pyruvate | cytosol | 4.1.3.27 | k141_214_23 or k141_274_6 or k141_274_7 or (k141_202_68 and k141_274_7) or (k141_214_23 and k141_274_7) or (k141_214_23 and k141_55_120) or (k141_274_6 and k141_274_7) | -
Anthranilate phosphoribosyltransferase | Anthranilate + 5-Phospho-alpha-D-ribose 1-diphosphate -> Diphosphate + N-(5-Phospho-D-ribosyl)anthranilate | cytosol | 2.4.2.18 | k141_274_6 or k141_274_7 | -
Phosphoribosylanthranilate isomerase (irreversible) | N-(5-Phospho-D-ribosyl)anthranilate -> 1-(2-Carboxyphenylamino)-1-deoxy-D-ribulose 5-phosphate | cytosol | 5.3.1.24 | k141_202_67 or k141_274_5 | -
Indole-3-glycerol-phosphate synthase | 1-(2-Carboxyphenylamino)-1-deoxy-D-ribulose 5-phosphate + H+ -> C'-(3-Indolyl)-glycerol 3-phosphate + CO2 + H2O | cytosol | 4.1.1.48 | k141_214_23 or k141_274_5 | -
Tryptophan synthase (indoleglycerol phosphate) | C'-(3-Indolyl)-glycerol 3-phosphate + L-Serine -> Glyceraldehyde 3-phosphate + H2O + L-Tryptophan | cytosol | 4.2.1.20 | k141_274_3 or k141_274_4 or (k141_274_3 and k141_274_4) | -
Tryptophanase (L-tryptophan) | H2O + L-Tryptophan <-> Indole + Ammonium + Pyruvate | cytosol | 4.1.99.1 | k141_225_2 | -
Tryptophan synthase (indole) | Indole + L-Serine -> H2O + L-Tryptophan | cytosol | 4.2.1.122, 4.2.1.20 | k141_274_4 or (k141_274_3 and k141_274_4) | -
Tryptophan synthase (indoleglycerol phosphate) | C'-(3-Indolyl)-glycerol 3-phosphate -> Glyceraldehyde 3-phosphate + Indole | cytosol | 4.1.2.8, 4.2.1.20 | k141_274_3 or k141_274_4 or (k141_274_3 and k141_274_4) | -
Phenylalanine transaminase | 2-Oxoglutarate + L-Phenylalanine <-> L-Glutamate + Phenylpyruvate | cytosol | 2.6.1.1, 2.6.1.5, 2.6.1.57, 2.6.1.9 | k141_111_103 or k141_117_6 or k141_196_4 or k141_202_70 or k141_205_27 or k141_20_20 or k141_253_75 or k141_292_60 or k141_69_19 or k141_6_28 | -
Tyrosine transaminase | 2-Oxoglutarate + L-Tyrosine <-> 3-(4-Hydroxyphenyl)pyruvate + L-Glutamate | cytosol | 2.6.1.1, 2.6.1.5, 2.6.1.57, 2.6.1.9 | k141_111_103 or k141_117_6 or k141_196_4 or k141_202_70 or k141_205_27 or k141_20_20 or k141_253_75 or k141_292_60 or k141_69_19 or k141_6_28 | -
Tyrosine transaminase  irreversible | 3-(4-Hydroxyphenyl)pyruvate + L-Glutamate -> 2-Oxoglutarate + L-Tyrosine | cytosol | 2.6.1.1, 2.6.1.5, 2.6.1.57, 2.6.1.9 | k141_205_27 or k141_69_19 | -
Chorismate mutase | Chorismate -> Prephenate | cytosol | 5.4.99.5 | k141_60_72 or k141_60_73 | -
Prephenate dehydrogenase | NAD+ + Prephenate -> 3-(4-Hydroxyphenyl)pyruvate + CO2 + NADH | cytosol | 1.3.1.12 | k141_60_72 | -
Prephenate dehydratase | H+ + Prephenate -> CO2 + H2O + Phenylpyruvate | cytosol | 4.2.1.51, 4.2.1.91 | k141_60_73 | -
Quinate dehydrogenase | NAD+ + Quinate -> 3-Dehydroquinate + H+ + NADH | cytosol | 1.1.1.24, 1.1.1.282 | k141_253_4 | -
Quinate dehydrogenase (NADP) | NADP+ + Quinate -> 3-Dehydroquinate + H+ + NADPH | cytosol | - | k141_253_4 | -
Phospho-L-tyrosine phosphatase (periplasmic) | H2O + Phosphotyrosine -> Phosphate + L-Tyrosine | periplasm | - | k141_69_17 | -

Genes: k141_274_6, k141_274_7, k141_214_23, k141_202_68, k141_55_120, k141_60_72, k141_60_73, k141_111_144, k141_294_128, k141_55_14, k141_60_71, k141_214_46, k141_51_1, k141_17_5, k141_253_3, k141_30_4, k141_274_5, k141_111_103, k141_117_6, k141_196_4, k141_202_70, k141_205_27, k141_20_20, k141_253_75, k141_292_60, k141_69_19, k141_6_28, k141_202_67, k141_253_4, k141_166_45, k141_43_7, k141_214_47, k141_241_40, k141_225_2, k141_274_3, k141_274_4, k141_69_17